Isoquinoline alkaloid biosynthesis in Rivularia sp. PCC 7116
Subsystem of Path2Models BMID000000142646, a genome-scale metabolic model of Rivularia sp. PCC 7116. It holds 3 reactions and 5 genes.
The model assigns no subsystems; reactions are grouped by the KEGG pathway of their KEGG reaction, so a group may be only a fragment of its pathway. Arrows are two-way because the pipeline did not curate directions.

- H2O + dopamine + dioxygen <-> 3,4-dihydroxyphenylacetaldehyde + NH4(+) + hydrogen peroxide in the intracellular. 4-(2-Aminoethyl)-1,2-benzenediol:oxygen oxidoreductase(deaminating)(flavin-containing) (EC 1.4.3.21, 1.4.3.4, 1.4.3.6, 1.4.9.2), encoded by Riv7116_3973 or Riv7116_5233.
- H(+) + H2O + dioxygen + L-tyrosine zwitterion <-> H(+) + NH4(+) + 3-(4-hydroxyphenyl)pyruvate + hydrogen peroxide in the intracellular. L-Tyrosine:oxygen oxidoreductase (deaminating) (EC 1.4.3.2), encoded by Riv7116_0571 or Riv7116_0709 or Riv7116_4393.
- 2-oxoglutarate + L-tyrosine zwitterion <-> 3-(4-hydroxyphenyl)pyruvate + L-glutamate in the intracellular. L-tyrosine:2-oxoglutarate aminotransferase (EC 2.6.1.1, 2.6.1.5, 2.6.1.57, 2.6.1.9), encoded by Riv7116_4393 or Riv7116_0571 or Riv7116_0709.

Genes: Riv7116_3973, Riv7116_5233, Riv7116_4393, Riv7116_0571, Riv7116_0709